A KEGG organism pathway
Organism: Alteromonas sp. RKMC-009 (Prokaryotes > Bacteria > other Gammaproteobacteria > Alteromonas)
The steps and any description are KEGG's general ones. This genome's genes are matched to them by orthology.

Genes
  DS731_05990: undecaprenyl-phosphate alpha-N-acetylglucosaminyl 1-phosphate transferase [K02851; EC 2.7.8.33, 2.7.8.35]

This pathway is O-Antigen repeat unit biosynthesis - Alteromonas sp. RKMC-009.
KEGG pathway alr00542
Class: Metabolism > Glycan biosynthesis and metabolism
